One subsystem of Gut microbiome atlas model msp_0036, a genome-scale metabolic model of Bacteroides eggerthii (metagenomic species pangenome msp_0036): 7 reactions.
The model file names no subsystems; reactions are grouped by the subsystem or pathway that their identifiers have in BiGG, VMH, KEGG or MetaCyc, so a group may be only a fragment of its pathway.

reaction | equation | compartment | EC | gene rule | PMID
glutathione:NADP+ oxidoreductase | NADPH + H+ + Oxidized glutathione => NADP + 2 GSH | cytosol | 1.6.4.2, 1.8.1.7 | - | -
glutathione hydralase (periplasmic) | H2O + GSH <=> L-Glutamate + Cys-Gly | cytosol | 2.3.2.2, 3.4.11.4 | - | -
membrane alanyl aminopeptidase | H2O + Cys-Gly <=> Glycine + L-Cysteine | cytosol | 3.4.11.2, 3.4.11.1, 3.4.11.23, 3.4.13.3 | - | -
Isocitrate:NADP+ oxidoreductase (decarboxylating) | NADP + Isocitrate => NADPH + CO2 + 2-Oxoglutarate | cytosol | 1.1.1.42 | - | -
S-adenosylmethioninamine:cadaverine 3-aminopropyltransferase | S-Adenosylmethioninamine + Cadaverine => H+ + 5-Methylthioadenosine + Aminopropylcadaverine | cytosol | 2.5.1.16 | - | -
2'-deoxyribonucleoside-diphosphate:tryparedoxin-disulfide | H2O + 2'-Deoxyribonucleoside diphosphate + Tryparedoxin disulfide => 2 H+ + Ribonucleoside diphosphate + Tryparedoxin | cytosol | 1.17.4.1 | - | -
2'-deoxyribonucleoside-diphosphate:trypanothione-disulfide | TSH + Ribonucleoside diphosphate => H2O + TSST + 2'-Deoxyribonucleoside diphosphate | cytosol | 1.17.4.1 | - | -

Subsystem: Glutathione metabolism